One subsystem of AGORA2 Salmonella enterica subsp enterica serovar Newport str JS09102, a genome-scale metabolic model of Salmonella enterica subsp enterica serovar Newport str JS09102, version 2.01: 18 reactions and 30 genes.

1. ADP:alpha-D-aldose-1-phosphate adenylyltransferase
   ADP + beta-L-Aldose 1-phosphate ⇌ ADP-aldose + phosphate  (cytosol)
   Genes: WP_001092251.1

2. Amide hydrolase
   Amide + H2O ⇌ R total + Ammonium  (cytosol)
   Genes: WP_000800208.1 or G209_RS47790

3. cyclic 2,3-diphosphoglycerate synthase
   2,3-bisphosphonato-D-glycerate(5-) + ATP + H+ ⇌ ADP + Cyclic 2,3-bisphospho-D-glycerate + phosphate  (cytosol)
   Genes: WP_001219253.1 or G209_RS35520

4. D-Glyceraldehyde 3-phosphate phosphatase
   L-arginine + Glyceraldehyde 3-phosphate ⇌ H+ + L-N2-(2-Carboxyethyl)arginine + phosphate  (cytosol)
   Genes: WP_000357288.1 or G209_RS33435

5. Carboxylic Acid Dissociation, EC 4.2.1.1
   CO2 + H2O ⇌ H+ + Bicarbonate  (cytosol)
   Genes: G209_RS40360 or WP_000651591.1

6. Peptidylproline Cis-Trans-Isomerase, EC 5.2.1.8
   Peptidylproline-(Omega=0) ⇌ Peptidylproline-(Omega=180)  (cytosol)
   Genes: WP_000969434.1 or WP_000861341.1

7. S-Adenosyl-L-Methionine:tRNA Guanine N7-Methyltransferase;, EC 2.1.1.33
   tRNA-Containing-N7-Methylguanine + S-Adenosyl-L-homocysteine + H+ ⇌ tRNA-Guanine + S-Adenosyl-L-methionine  (cytosol)
   Genes: WP_001697730.1

8. S-Adenosyl-L-Methionine:2- (3-Carboxy-3-Aminopropyl)-L-Histidine Methyltransferase, EC 2.1.1.98
   Peptide-2-[3-Carboxy-3-(Methylammonio)Propyl]-L-Histidine + S-Adenosyl-L-homocysteine + H+ ⇌ Peptide-2-(3-Carboxy-3-Aminopropyl)-L-Histidine + S-Adenosyl-L-methionine  (cytosol)
   Genes: WP_000068733.1

9. Aminoacyl-tRNA Aminoacylhydrolase, EC 3.1.1.29
   N-Substituted-Aminoacyl-tRNA + H2O → N-Substituted-Amino-Acid + tRNA  (cytosol)
   Genes: G209_RS46890

10. 2-Oxo-acid carboxy-lyase
   2-Oxocarboxylate + H+ ⇌ Aldehyde + CO2  (cytosol)
   Genes: G209_RS49505

11. primary_alcohol:NAD+ oxidoreductase
   Primary alcohol + NAD+ ⇌ Aldehyde + H+ + NADH  (cytosol)
   Genes: WP_000864924.1 or G209_RS37180 or G209_RS30830 or G209_RS29940 or WP_000152557.1

12. alcohol:NAD+ oxidoreductase
   2-Hydroxymethylnaphthalene + NAD+ ⇌ 2-Naphthaldehyde + H+ + NADH  (cytosol)
   Genes: G209_RS37180 or G209_RS30830 or WP_000864924.1 or G209_RS29940 or WP_000152557.1

13. alcohol:NAD+ oxidoreductase
   1-Hydroxymethylnaphthalene + NAD+ ⇌ 1-Naphthaldehyde + H+ + NADH  (cytosol)
   Genes: G209_RS29940 or WP_000152557.1 or WP_000864924.1 or G209_RS37180 or G209_RS30830

14. Orthophosphoric-monoester phosphohydrolase (alkaline optimum)
   H2O + Phosphate monoester ⇌ H+ + alcohol + phosphate  (cytosol)
   Genes: WP_001863455.1 or WP_000217910.1

15. NAD+:peptide-diphthamide N-(ADP-D-ribosyl)transferase
   NAD+ + Peptide diphthamide ⇌ H+ + Nicotinamide + Peptide N-(ADP-D-ribosyl)diphthamide  (cytosol)
   Genes: WP_000477838.1 or G209_RS37830

16. [Acetyl-CoA carboxylase] phosphate phosphohydrolase
   [Acetyl-CoA carboxylase] phosphate + H2O ⇌ [Acetyl-CoA carboxylase] + H+ + phosphate  (cytosol)
   Genes: WP_000482226.1

17. Peroxidase (Multiple Substrates), EC 1.11.1.21, 1.11.1.6, 1.11.1.7
   Hydrogen peroxide + methanol → formaldehyde + 2 H2O  (cytosol)
   Genes: (G209_RS28755 or WP_000488349.1 or G209_RS47725 or WP_000019119.1) or (WP_000244731.1 or G209_RS47725)

18. Secondary_alcohol:NAD+ oxidoreductase
   Secondary alcohol + NAD+ ⇌ H+ + Ketone + NADH  (cytosol)
   Genes: WP_000152557.1 or G209_RS29940 or G209_RS30830 or G209_RS37180 or WP_000864924.1

Genes: WP_001092251.1, WP_000800208.1, G209_RS47790, WP_001219253.1, G209_RS35520, WP_000357288.1, G209_RS33435, G209_RS40360, WP_000651591.1, WP_000969434.1, WP_000861341.1, WP_001697730.1, G209_RS46890, WP_000068733.1, G209_RS49505, G209_RS37180, G209_RS30830, WP_000864924.1, G209_RS29940, WP_000152557.1, WP_001863455.1, WP_000217910.1, WP_000477838.1, G209_RS37830, WP_000482226.1, G209_RS28755, WP_000488349.1, G209_RS47725, WP_000019119.1, WP_000244731.1

Subsystem: Miscellaneous